Fatty acid biosynthesis in Bacteroides barnesiae (metagenomic species pangenome msp_0377)
Subsystem of Gut microbiome atlas model msp_0377, a genome-scale metabolic model of Bacteroides barnesiae (metagenomic species pangenome msp_0377). It holds 47 reactions.
The model file names no subsystems; reactions are grouped by the subsystem or pathway that their identifiers have in BiGG, VMH, KEGG or MetaCyc, so a group may be only a fragment of its pathway.

1. Acetyl-CoA:carbon-dioxide ligase (ADP-forming), EC 6.4.1.2
   ATP + Acetyl-CoA + H2CO3 <=> ADP + Phosphate + H+ + Malonyl-CoA  (cytosol)

2. malonyl-ACP:[acyl-carrier-protein] transferase, EC 2.3.1.0, 2.3.1.39, 2.3.1.85, 2.3.1.86
   Malonyl-CoA + ACP <=> CoA + Malonyl-acyl-carrierprotein-  (cytosol)

3. Octanoyl-[acyl-carrier protein]:malonyl-[acyl-carrier-protein], EC 2.3.1.41, 2.3.1.85, 2.3.1.86, 2.3.1.179, 2.3.1.180
   H+ + Octanoyl-ACP + Malonyl-acyl-carrierprotein- => CO2 + 3-oxodecanoyl-acp + ACP  (cytosol)

4. (3R)-3-Hydroxydecanoyl-[acyl-carrier-protein]:NADP+ oxidoreductase, EC 1.1.1.100, 2.3.1.85, 2.3.1.86
   NADPH + H+ + 3-oxodecanoyl-acp => NADP + (R)-3-Hydroxydecanoyl-[acyl-carrier protein]  (cytosol)

5. (3R)-3-Hydroxybutanoyl-[acyl-carrier-protein] hydro-lyase, EC 2.3.1.85, 2.3.1.86, 4.2.1.58, 4.2.1.60, 4.2.1.61
   (R)-3-Hydroxydecanoyl-[acyl-carrier protein] <=> H2O + (2E)-Decenoyl-[acp]  (cytosol)

6. Decanoyl-[acyl-carrier protein]:malonyl-CoA, EC 1.3.1.9, 2.3.1.86
   NADH + H+ + (2E)-Decenoyl-[acp] => NAD + Decanoyl-ACP  (cytosol)

7. Decanoyl-[acyl-carrier protein]:malonyl-[acyl-carrier-protein], EC 2.3.1.41, 2.3.1.85, 2.3.1.86, 2.3.1.179, 2.3.1.180
   H+ + Decanoyl-ACP + Malonyl-acyl-carrierprotein- => CO2 + 3-oxododecanoyl-acp + ACP  (cytosol)

8. (3R)-3-Hydroxydodecanoyl-[acyl-carrier-protein]:NADP+ oxidoreductase, EC 1.1.1.100, 2.3.1.85, 2.3.1.86
   NADPH + H+ + 3-oxododecanoyl-acp => NADP + D-3-Hydroxydodecanoyl-[acp]  (cytosol)

9. (3R)-3-Hydroxybutanoyl-[acyl-carrier-protein] hydro-lyase, EC 2.3.1.85, 2.3.1.86, 4.2.1.58, 4.2.1.60, 4.2.1.61
   D-3-Hydroxydodecanoyl-[acp] <=> H2O + (2E)-Dodecenoyl-[acp]  (cytosol)

10. Dodecanoyl-[acyl-carrier protein]:malonyl-CoA, EC 1.3.1.9, 2.3.1.86
   NADH + H+ + (2E)-Dodecenoyl-[acp] => NAD + Dodecanoyl-ACP  (cytosol)

11. dodecanoyl-[acyl-carrier-protein]:malonyl-[acyl-carrier-protein], EC 2.3.1.41, 2.3.1.85, 2.3.1.86, 2.3.1.179, 2.3.1.180
   H+ + Dodecanoyl-ACP + Malonyl-acyl-carrierprotein- => CO2 + 3-oxotetradecanoyl-acp + ACP  (cytosol)

12. (3R)-3-Hydroxytetradecanoyl-[acyl-carrier-protein]:NADP+, EC 1.1.1.100, 2.3.1.85, 2.3.1.86
   NADPH + H+ + 3-oxotetradecanoyl-acp => NADP + HMA  (cytosol)

13. (3R)-3-Hydroxypalmitoyl-[acyl-carrier-protein] hydro-lyase, EC 2.3.1.85, 2.3.1.86, 4.2.1.61
   HMA <=> H2O + (2E)-Tetradecenoyl-[acp]  (cytosol)

14. Tetradecanoyl-[acyl-carrier protein]:malonyl-CoA, EC 1.3.1.9, 2.3.1.86
   NADH + H+ + (2E)-Tetradecenoyl-[acp] => NAD + Myristoyl-ACP  (cytosol)

15. Tetradecanoyl-[acyl-carrier protein]:malonyl-[acyl-carrier-protein], EC 2.3.1.41, 2.3.1.85, 2.3.1.86, 2.3.1.179, 2.3.1.180
   H+ + Myristoyl-ACP + Malonyl-acyl-carrierprotein- => CO2 + 3-oxohexadecanoyl-acp + ACP  (cytosol)

16. (3R)-3-Hydroxypalmitoyl-[acyl-carrier-protein]:NADP+ oxidoreductase, EC 1.1.1.100, 2.3.1.85, 2.3.1.86
   NADPH + H+ + 3-oxohexadecanoyl-acp => NADP + R-3-hydroxypalmitoyl-acyl-carrierprotein-  (cytosol)

17. (3R)-3-Hydroxypalmitoyl-[acyl-carrier-protein] hydro-lyase, EC 2.3.1.85, 2.3.1.86, 4.2.1.61
   R-3-hydroxypalmitoyl-acyl-carrierprotein- <=> H2O + (2E)-Hexadecenoyl-[acp]  (cytosol)

18. Hexadecanoyl-[acyl-carrier protein]:malonyl-CoA, EC 1.3.1.9, 2.3.1.86
   NADH + H+ + (2E)-Hexadecenoyl-[acp] => NAD + hexadecanoyl-acp  (cytosol)

19. Oleoyl-[acyl-carrier-protein] hydrolase, EC 2.3.1.85, 3.1.2.14
   H2O + hexadecanoyl-acp => H+ + Palmitate + ACP  (cytosol)

20. Palmitate:CoA ligase (AMP-forming), EC 6.2.1.3
   ATP + CoA + H+ + Palmitate => PPi + AMP + Palmitoyl-CoA  (cytosol)

21. Hexadecanoyl-[acyl-carrier protein:malonyl-CoA, EC 1.3.1.10, 2.3.1.85
   NADPH + H+ + (2E)-Hexadecenoyl-[acp] => NADP + hexadecanoyl-acp  (cytosol)

22. fatty-acyl-ACP hydrolase, EC 3.1.2.14
   H2O + Myristoyl-ACP => H+ + Myristic acid + ACP  (cytosol)

23. Tetradecanoyl-[acyl-carrier protein]:malonyl-CoA, EC 1.3.1.10, 2.3.1.85
   NADPH + H+ + (2E)-Tetradecenoyl-[acp] => NADP + Myristoyl-ACP  (cytosol)

24. Dodecanoyl-[acyl-carrier-protein] hydrolase, EC 3.1.2.21, 3.1.2.14
   H2O + Dodecanoyl-ACP => H+ + ddca + ACP  (cytosol)

25. Dodecanoyl-[acyl-carrier protein]: malonyl-CoA, EC 1.3.1.10, 2.3.1.85
   NADPH + H+ + (2E)-Dodecenoyl-[acp] => NADP + Dodecanoyl-ACP  (cytosol)

26. fatty-acyl-ACP hydrolase, EC 3.1.2.14, 3.1.2.-
   H2O + Decanoyl-ACP => H+ + Decanoate + ACP  (cytosol)

27. Decanoyl-[acyl-carrier protein]:malonyl-CoA, EC 1.3.1.10, 2.3.1.85
   NADPH + H+ + (2E)-Decenoyl-[acp] => NADP + Decanoyl-ACP  (cytosol)

28. butyryl-[acyl-carrier protein]:malonyl-[acyl-carrier-protein], EC 2.3.1.41, 2.3.1.85, 2.3.1.86, 2.3.1.179, 2.3.1.180
   H+ + Butyryl-ACP + Malonyl-acyl-carrierprotein- => CO2 + 3-Oxohexanoyl-[acp] + ACP  (cytosol)

29. (3R)-3-Hydroxyhexanoyl-[acyl-carrier-protein]:NADP+ oxidoreductase, EC 1.1.1.100, 2.3.1.85, 2.3.1.86
   NADPH + H+ + 3-Oxohexanoyl-[acp] => NADP + D-3-Hydroxyhexanoyl-[acp]  (cytosol)

30. (3R)-3-Hydroxybutanoyl-[acyl-carrier-protein] hydro-lyase, EC 2.3.1.85, 2.3.1.86, 4.2.1.58
   D-3-Hydroxyhexanoyl-[acp] <=> H2O + (2E)-Hexenoyl-[acp]  (cytosol)

31. Hexanoyl-[acyl-carrier protein]:malonyl-CoA, EC 1.3.1.9, 2.3.1.86
   NADH + H+ + (2E)-Hexenoyl-[acp] => NAD + Hexanoyl-ACP  (cytosol)

32. hexanoyl-[acyl-carrier protein]:malonyl-[acyl-carrier-protein], EC 2.3.1.41, 2.3.1.85, 2.3.1.86, 2.3.1.179, 2.3.1.180
   H+ + Hexanoyl-ACP + Malonyl-acyl-carrierprotein- => CO2 + 3-oxooctanoyl-acp + ACP  (cytosol)

33. (3R)-3-Hydroxyoctanoyl-[acyl-carrier-protein]:NADP+ oxidoreductase, EC 1.1.1.100, 2.3.1.85, 2.3.1.86
   NADPH + H+ + 3-oxooctanoyl-acp => NADP + (R)-3-Hydroxyoctanoyl-[acyl-carrier protein]  (cytosol)

34. (3R)-3-Hydroxybutanoyl-[acyl-carrier-protein] hydro-lyase, EC 2.3.1.85, 2.3.1.86, 4.2.1.58, 4.2.1.59, 4.2.1.61
   (R)-3-Hydroxyoctanoyl-[acyl-carrier protein] <=> H2O + (2E)-Octenoyl-[acp]  (cytosol)

35. Octanoyl-[acyl-carrier protein]:malonyl-CoA, EC 1.3.1.9, 2.3.1.86
   NADH + H+ + (2E)-Octenoyl-[acp] => NAD + Octanoyl-ACP  (cytosol)

36. fatty-acyl-ACP hydrolase, EC 3.1.2.14, 3.1.2.-
   H2O + Octanoyl-ACP => H+ + octanoate + ACP  (cytosol)

37. Octanoyl-[acyl-carrier protein]:malonyl-CoA, EC 1.3.1.10, 2.3.1.85
   NADPH + H+ + (2E)-Octenoyl-[acp] => NADP + Octanoyl-ACP  (cytosol)

38. Hexanoyl-[acyl-carrier protein]:oxoacyl- and enoyl-reducing and, EC 1.3.1.10, 2.3.1.85
   NADPH + H+ + (2E)-Hexenoyl-[acp] => NADP + Hexanoyl-ACP  (cytosol)

39. Acyl-[acyl-carrier-protein]:malonyl-[acyl-carrier-protein], EC 2.3.1.41, 2.3.1.85, 2.3.1.86, 2.3.1.179, 2.3.1.180
   H+ + Malonyl-acyl-carrierprotein- + Acetyl-ACP => CO2 + Acetoacetyl-ACP + ACP  (cytosol)

40. (3R)-3-Hydroxybutanoyl-[acyl-carrier protein]:NADP+ oxidoreductase, EC 1.1.1.100, 2.3.1.85, 2.3.1.86
   NADP + (R)-3-Hydroxybutanoyl-[acyl-carrier protein] <=> NADPH + H+ + Acetoacetyl-ACP  (cytosol)

41. (3R)-3-Hydroxybutanoyl-[acyl-carrier-protein] hydro-lyase, EC 4.2.1.58
   (R)-3-Hydroxybutanoyl-[acyl-carrier protein] <=> H2O + But-2-enoyl-[acyl-carrier protein]  (cytosol)

42. Butyryl-[acyl-carrier protein]:malonyl-CoA, EC 1.3.1.9, 2.3.1.86
   NADH + H+ + But-2-enoyl-[acyl-carrier protein] => NAD + Butyryl-ACP  (cytosol)

43. Butyryl-[acyl-carrier protein]:malonyl-CoA, EC 1.3.1.10
   NADPH + H+ + But-2-enoyl-[acyl-carrier protein] => NADP + Butyryl-ACP  (cytosol)

44. Oleoyl-[acyl-carrier-protein] hydrolase, EC 3.1.2.14
   H2O + Octadecenoyl-ACP => H+ + Oleate + ACP  (cytosol)

45. 3oxoacyl-acp reductase (c18:0), EC 1.1.1.100
   NADPH + H+ + 3-Oxostearoyl-[acp] => NADP + 3-Hydroxystearoyl-[acp]  (cytosol)

46. rxn07579, EC 1.3.1.-
   NADH + H+ + (2E)-Octadecenoyl-[acp] => NAD + Stearoyl-[acyl-carrier protein]  (cytosol)

47. fatty-acyl-ACP hydrolase, EC 3.1.2.14
   H2O + Octadecanoyl-ACP => H+ + ocdca + ACP  (cytosol)